Pathway: Fluorobenzoate degradation - Actinoplanes sp. N902-109
KEGG pathway actn00364
Organism: Actinoplanes sp. N902-109 (Prokaryotes > Bacteria > Actinomycetota > Actinoplanes)
Genes are placed on KEGG's reference pathway by orthology. The organism may not use every step.
Class: Metabolism > Xenobiotics biodegradation and metabolism

Reactions
* 2-Bromomaleylacetate => 2-Maleylacetate. 2-Bromomaleylacetate + NADH + H+ <=> 2-Maleylacetate + NAD+ + Bromide (R07781, EC 1.3.1.32). Catalysed by maleylacetate reductase: L083_5618.
* 5-Fluoromuconolactone => 2-Maleylacetate. 5-Fluoromuconolactone + H2O <=> 2-Maleylacetate + Hydrofluoric acid (R08120, EC 3.1.1.45). Catalysed by carboxymethylenebutenolidase: L083_6334, cmbl (L083_7997).
* 4-Fluoromuconolactone => 2-Maleylacetate. 4-Fluoromuconolactone + H2O <=> 2-Maleylacetate + Hydrofluoric acid (R08121, EC 3.1.1.45). Catalysed by carboxymethylenebutenolidase: L083_6334, cmbl.
